GCA_036503815.1 (dienerlab/2026_strain_course): 3,8-divinyl-chlorophyllide a biosynthesis II (anaerobic)
Organism: an organism or community that the file does not name
3 reactions and 2 genes.

1. Uroporphyrinogen-III carboxy-lyase (rxn02288_c0), EC 4.1.1.37
   4 H+ + UroporphyrinogenIII => 4 CO2 + CoproporphyrinogenIII  (cytosol)
   Genes: AP027764_1_4264

2. coproporphyrinogen-III:S-adenosyl-L-methionine oxidoreductase(decarboxylating) (rxn04704_c0), EC 1.3.98.3
   2 S-Adenosyl-L-methionine + CoproporphyrinogenIII => 2 CO2 + 2 L-Methionine + ProtoporphyrinogenIX + 2 5'-Deoxyadenosine  (cytosol)
   Genes: AP027764_1_4397

3. Uroporphyrinogen I carboxy-lyase (rxn03384_c0), EC 4.1.1.37
   4 H+ + UroporphyrinogenI => 4 CO2 + CoproporphyrinogenI  (cytosol)
   Genes: AP027764_1_4264